# Cardiolipin Biosynthesis CL(i-14:0/16:0/i-18:0/19:0) (PW237579)

Organism: Homo sapiens
Category: Metabolic

## Description
Cardiolipin (CL) is an important component of the inner mitochondrial membrane where it constitutes about 20% of the total lipid composition. It is essential for the optimal function of numerous enzymes that are involved in mitochondrial energy metabolism (Wikipedia). Cardiolipin biosynthesis occurs mainly in the mitochondria, but there also exists an alternative synthesis route for CDP-diacylglycerol that takes place in the endoplasmic reticulum. This second route may supplement this pathway. All membrane-localized enzymes are coloured dark green in the image. First, dihydroxyacetone phosphate (or glycerone phosphate) from glycolysis is used by the cytosolic enzyme glycerol-3-phosphate dehydrogenase [NAD(+)] to synthesize sn-glycerol 3-phosphate. Second, the mitochondrial outer membrane enzyme glycerol-3-phosphate acyltransferase esterifies an acyl-group to the sn-1 position of sn-glycerol 3-phosphate to form 1-acyl-sn-glycerol 3-phosphate (lysophosphatidic acid or LPA). Third, the enzyme 1-acyl-sn-glycerol-3-phosphate acyltransferase converts LPA into phosphatidic acid (PA or 1,2-diacyl-sn-glycerol 3-phosphate) by esterifying an acyl-group to the sn-2 position of the glycerol backbone. PA is then transferred to the inner mitochondrial membrane to continue cardiolipin synthesis. Fourth, magnesium-dependent phosphatidate cytidylyltransferase catalyzes the conversion of PA into CDP-diacylglycerol. Fifth, CDP-diacylglycerol--glycerol-3-phosphate 3-phosphatidyltransferase synthesizes phosphatidylglycerophosphate (PGP). Sixth, phosphatidylglycerophosphatase and protein-tyrosine phosphatase dephosphorylates PGP to form phosphatidylglycerol (PG). Last, cardiolipin synthase catalyzes the synthesis of cardiolipin by transferring a phosphatidyl group from a second CDP-diacylglycerol to PG. It requires a divalent metal cation cofactor.

## Reactions among these elements
1. Dihydroxyacetone phosphate + NADH => Glycerol 3-phosphate + NAD; catalyst: Glycerol-3-phosphate dehydrogenase [NAD(+)], cytoplasmic (GPD1)
2. Isotetradecanoyl-CoA + Glycerol 3-phosphate => Coenzyme A + LysoPA(i-14:0/0:0); catalyst: Glycerol-3-phosphate acyltransferase (GPAM)

## Proteins
Glycerol-3-phosphate dehydrogenase [NAD(+)], cytoplasmic (GPD1, P21695); 1-Acyl-sn-glycerol-3-phosphate acyltransferase epsilon (AGPAT5, Q9NUQ2); Phosphatidate cytidylyltransferase 2 (CDS2, O95674); CDP-diacylglycerol--glycerol-3-phosphate 3-phosphatidyltransferase, mitochondrial (PGS1, Q32NB8); Phosphatidylglycerophosphatase and protein-tyrosine phosphatase 1 (PTPMT1, Q8WUK0); Cardiolipin synthase (CRLS1, Q9UJA2); Glycerol-3-phosphate acyltransferase

## Genes in the diagram
GPAM

## Metabolites
Coenzyme A; Cytidine monophosphate; Cytidine triphosphate; Dihydroxyacetone phosphate; Glycerol 3-phosphate; Hydrogen Ion; Isotetradecanoyl-CoA; LysoPA(i-14:0/0:0); NAD; NADH; PG(16:0/16:0); Phosphate; Pyrophosphate; Water

## References
PMID 16678169, PMID 21173190, PMID 22409430, PMID 18238778, PMID 16460752